Mycobacterium tuberculosis H37Rv (matthiaskoenig/cy3sbml): Histidine metabolism
Organism: Mycobacterium tuberculosis H37Rv
10 reactions.
The model file names no subsystems; reactions are grouped by the subsystem or pathway that their identifiers have in BiGG, VMH, KEGG or MetaCyc, so a group may be only a fragment of its pathway.

- alpha-D-Ribose 5-phosphate + ATP ⇌ 5-Phospho-alpha-D-ribose 1-diphosphate + H+ + AMP in the cytosol. phosphoribosylpyrophosphate synthetase (EC 2.7.6.1), no gene assigned.
- 5-Phospho-alpha-D-ribose 1-diphosphate + ATP → Diphosphate + 1-(5-Phosphoribosyl)-ATP in the cytosol. ATP phosphoribosyltransferase (EC 2.4.2.17), no gene assigned.
- H2O + 1-(5-Phosphoribosyl)-ATP → Diphosphate + H+ + 1-(5-Phosphoribosyl)-AMP in the cytosol. phosphoribosyl-ATP pyrophosphatase (EC 3.6.1.31), no gene assigned.
- H2O + 1-(5-Phosphoribosyl)-AMP → 1-(5-Phosphoribosyl)-5-[(5-phosphoribosylamino)methylideneamino]imidazole-4-carboxamide in the cytosol. phosphoribosyl-AMP cyclohydrolase (EC 3.5.4.19), no gene assigned.
- 1-(5-Phosphoribosyl)-5-[(5-phosphoribosylamino)methylideneamino]imidazole-4-carboxamide → 5-[(5-phospho-1-deoxyribulos-1-ylamino)methylideneamino]-1-(5-phosphoribosyl)imidazole-4-carboxamide in the cytosol. 1-(5-phosphoribosyl)-5-[(5-phosphoribosylamino)methylideneamino)imidazole-4-carboxamide isomerase (EC 5.3.1.16), no gene assigned.
- 5-[(5-phospho-1-deoxyribulos-1-ylamino)methylideneamino]-1-(5-phosphoribosyl)imidazole-4-carboxamide + L-Glutamine → L-Glutamate + H+ + D-erythro-1-(Imidazol-4-yl)glycerol 3-phosphate + 5-Amino-1-(5-Phospho-D-ribosyl)imidazole-4-carboxamide in the cytosol. Imidazole-glycerol-3-phosphate synthase (EC 2.4.2.-, 4.1.3.-, 4.3.2.), no gene assigned.
- D-erythro-1-(Imidazol-4-yl)glycerol 3-phosphate → H2O + 3-(Imidazol-4-yl)-2-oxopropyl phosphate in the cytosol. imidazoleglycerol-phosphate dehydratase (EC 4.2.1.19), no gene assigned.
- L-Glutamate + 3-(Imidazol-4-yl)-2-oxopropyl phosphate → 2-Oxoglutarate + L-Histidinol phosphate in the cytosol. histidinol-phosphate transaminase (EC 2.6.1.9), no gene assigned.
- H2O + L-Histidinol phosphate → Phosphate + L-Histidinol in the cytosol. histidinol-phosphatase (EC 3.1.3.15), no gene assigned.
- H2O + 2 NAD+ + L-Histidinol → L-Histidine + 3 H+ + 2 NADH in the cytosol. histidinol dehydrogenase (EC 1.1.1.23), no gene assigned.